methylglyoxal degradation VI in an organism or community that the file does not name
Subsystem of Fischerella-sp-NIES-3754 (paromita98/RECONSTRUCTION-OF-GENOME-SCALE-METABOLIC-MODEL), a genome-scale metabolic model of an organism or community that the file does not name. It holds 3 reactions and 3 genes.

reaction | equation | compartment | EC | gene rule | PMID
(R)-Lactaldehyde:NAD+ 2-oxidoreductase | H2O + NAD + D-Lactaldehyde → 2 H+ + NADH + D-Lactate | cytosol | 1.2.1.47 | NZ_AP017305_1_5547849_5546341 or NZ_AP017305_1_5583298_5581862 | -
(R)-Lactate:ferricytochrome-c 2-oxidoreductase | 2 Cytochrome c3+ + D-Lactate → 2 H+ + Pyruvate + 2 Cytochrome c2+ | cytosol | 1.1.2.4 | NZ_AP017305_1_3643637_3644980 | -
(R)-Lactaldehyde:NAD+ oxidoreductase | NAD + D-Lactaldehyde ⇌ H+ + NADH + 2-Oxopropanal | cytosol | 1.1.1.21, 1.1.1.139 | - | -

Genes: NZ_AP017305_1_3643637_3644980, NZ_AP017305_1_5547849_5546341, NZ_AP017305_1_5583298_5581862